blankName (saracardoso/Metabolic_Models): Sulfur metabolism
Organism: Homo sapiens
8 reactions and 7 genes.

1. MAR03861, EC 2.6.1.1
   3-sulfinoalanine + AKG + H+ → 3-sulfinylpyruvic acid + glutamate  (cytosol)
   Genes: GOT1

2. MAR03851
   3-sulfinylpyruvic acid + H2O → H+ + pyruvate + sulfite  (cytosol)

3. MAR03866
   3-sulfinylpyruvic acid + H2O → H+ + pyruvate + sulfite  (mitochondria)

4. MAR03915, EC 2.1.1.8
   SAM + THF → 5-methyl-THF + SAH  (cytosol)
   Genes: HNMT Closed in the default model.

5. MAR04084, EC 3.1.3.7
   H2O + PAP → AMP + Pi  (cytosol)
   Genes: BPNT2 or BPNT1
   Evidence: PMID 10224133

6. MAR04187, EC 3.1.3.7
   H2O + PAPS → adenylyl sulfate + Pi  (cytosol)
   Genes: BPNT2 or BPNT1
   Evidence: PMID 10224133

7. MAR04701, EC 1.5.8.4
   dimethylglycine + H+ + SAH → SAM + sarcosine  (cytosol)
   Genes: SARDH or DMGDH

8. MAR04840, EC 1.1.1.50
   H2O + H2S2O3 → 2 H+ + H2S + sulfate  (cytosol)
   Genes: AKR1C4 Closed in the default model.